Transport in an organism or community that the file does not name (part 3 of 12)
Subsystem of agita_genomic (mishakula-group/Dechloromonas_agitata_GSM), a genome-scale metabolic model of an organism or community that the file does not name. It holds 1442 reactions and 843 genes.
The model file names no subsystems; reactions are grouped by the subsystem or pathway that their identifiers have in BiGG, VMH, KEGG or MetaCyc, so a group may be only a fragment of its pathway.

192. ITP:D-fructose 6-phosphotransferase (agitata_rxn00635_agitata_c0_agitata_c), EC 2.7.1.1, 2.7.1.2
   D-Fructose0 [agitata_c] + ITP0 [agitata_c] + 0.01 agitata_rxn00635_agitata_c0_agitata_c upper bound [fraction_reaction] -> D-fructose-6-phosphate0 [agitata_c] + H+0 [agitata_c] + IDP0 [agitata_c]
   Genes: agitata_NZ_KI912532_1_1518176_1517277

193. CTP:D-fructose-6-phosphate 1-phosphotransferase (agitata_rxn00554_agitata_c0_agitata_c), EC 2.7.1.11
   D-fructose-6-phosphate0 [agitata_c] + CTP0 [agitata_c] + 0.01 agitata_rxn00554_agitata_c0_agitata_c upper bound [fraction_reaction] -> CDP0 [agitata_c] + D-fructose-1,6-bisphosphate0 [agitata_c] + H+0 [agitata_c]

194. aldehyde dehydrogenase [NAD(P)+] (agitata_rxn09974_agitata_c0_agitata_c), EC 1.2.1.5
   H2O0 [agitata_c] + Heptanal0 [agitata_c] + NAD0 [agitata_c] + 0.01 agitata_rxn09974_agitata_c0_agitata_c upper bound [fraction_reaction] <-> 2 H+0 [agitata_c] + HPA0 [agitata_c] + NADH0 [agitata_c] + 0.01 agitata_rxn09974_agitata_c0_agitata_c lower bound [fraction_reaction]
   Genes: agitata_NZ_KI912532_1_1338042_1336594 or agitata_NZ_KI912532_1_1972421_1970919

195. aldehyde dehydrogenase [NAD(P)+] (agitata_rxn09977_agitata_c0_agitata_c), EC 1.2.1.5
   H2O0 [agitata_c] + NAD0 [agitata_c] + nonanal0 [agitata_c] + 0.01 agitata_rxn09977_agitata_c0_agitata_c upper bound [fraction_reaction] <-> Nonanoate0 [agitata_c] + 2 H+0 [agitata_c] + NADH0 [agitata_c] + 0.01 agitata_rxn09977_agitata_c0_agitata_c lower bound [fraction_reaction]
   Genes: agitata_NZ_KI912532_1_1338042_1336594 or agitata_NZ_KI912532_1_1972421_1970919

196. NADH dehydrogenase (menaquinone-8 & 2 protons) (agitata_rxn10123_c0), EC 7.1.1.2, 1.6.5.3
   3 H+0 [agitata_c] + Menaquinone 80 [agitata_c] + NADH0 [agitata_c] -> 2 H+0 [agitata_e] + Menaquinol 80 [agitata_c] + NAD0 [agitata_c]
   Genes: agitata_NZ_KI912532_1_1668323_1666776 Closed in the default model.

197. succinate transport out via proton antiport (periplasm) (agitata_rxn09270_c0)
   H+0 [agitata_e] + Succinate0 [agitata_c] + 0.01 agitata_rxn09270_c0 upper bound [fraction_reaction] -> H+0 [agitata_c] + Succinate0 [agitata_e]
   Genes: agitata_NZ_KI912532_1_1491536_1490001 or agitata_NZ_KI912532_1_2126839_2128134 or agitata_NZ_KI912532_1_2130188_2131465

198. NADH dehydrogenase (demethylmenaquinone-8 & 2.8 protons) (agitata_rxn10124_c0), EC 7.1.1.2, 1.6.5.3
   2-Demethylmenaquinone 80 [agitata_c] + 4 H+0 [agitata_c] + NADH0 [agitata_c] + 0.01 agitata_rxn10124_c0 upper bound [fraction_reaction] -> 2-Demethylmenaquinol 80 [agitata_c] + NAD0 [agitata_c] + 3 H+ [agitata_p]
   Genes: agitata_NZ_KI912532_1_1668323_1666776

199. NAD kinase (GTP) (agitata_rxn10056_agitata_c0_agitata_c), EC 2.7.1.23
   GTP0 [agitata_c] + NAD0 [agitata_c] + 0.01 agitata_rxn10056_agitata_c0_agitata_c upper bound [fraction_reaction] -> GDP0 [agitata_c] + H+0 [agitata_c] + NADP0 [agitata_c]
   Genes: agitata_NZ_KI912532_1_42194_41334

200. ydroxyphenylacetate transport in via proton symporter (agitata_rxn10559_c0)
   4-Hydroxyphenylacetate0 [agitata_e] + H+0 [agitata_e] + 0.01 agitata_rxn10559_c0 upper bound [fraction_reaction] <-> 4-Hydroxyphenylacetate0 [agitata_c] + H+0 [agitata_c] + 0.01 agitata_rxn10559_c0 lower bound [fraction_reaction]
   Genes: agitata_NZ_KI912532_1_1098506_1100086

201. Enoyl-CoA hydratase (agitata_rxn11152_agitata_c0_agitata_c), EC 4.2.1.17
   Methacrylyl-CoA0 [agitata_c] + H2O0 [agitata_c] + H+0 [agitata_c] + 0.01 agitata_rxn11152_agitata_c0_agitata_c upper bound [fraction_reaction] <-> 3-Hydroxyisobutyryl-CoA0 [agitata_c] + 0.01 agitata_rxn11152_agitata_c0_agitata_c lower bound [fraction_reaction]
   Genes: agitata_NZ_KI912532_1_2270378_2272243

202. 3-Hydroxy-2-methylpropanoyl-CoA hydrolase (agitata_rxn15401_agitata_c0_agitata_c), EC 3.1.2.4
   3-Hydroxyisobutyryl-CoA0 [agitata_c] + H2O0 [agitata_c] + 0.01 agitata_rxn15401_agitata_c0_agitata_c upper bound [fraction_reaction] -> CoA0 [agitata_c] + (S)-3-Hydroxyisobutyrate0 [agitata_c] + 2 H+0 [agitata_c]
   Genes: agitata_NZ_KI912532_1_258952_258188 or agitata_NZ_KI912532_1_673748_674509

203. phosphate ABC transporter permease protein (agitata_rxn11268_c0)
   3 H+0 [agitata_c] + PPi0 [agitata_c] + 0.01 agitata_rxn11268_c0 lower bound [fraction_reaction] -> 3 H+0 [agitata_e] + PPi0 [agitata_e]
   Genes: agitata_NZ_KI912532_1_3548901_3546949

204. Mitochondrial ornithine carrier protein (agitata_rxn09731_c0)
   H+0 [agitata_e] + Ornithine0 [agitata_c] + 0.01 agitata_rxn09731_c0 lower bound [fraction_reaction] -> H+0 [agitata_c] + Ornithine0 [agitata_e]
   Genes: agitata_NZ_KI912532_1_1491536_1490001

205. rxn11334 (agitata_rxn11334_c0)
   H+0 [agitata_e] + Nicotinamide0 [agitata_e] + 0.01 agitata_rxn11334_c0 upper bound [fraction_reaction] <-> H+0 [agitata_c] + Nicotinamide0 [agitata_c] + 0.01 agitata_rxn11334_c0 lower bound [fraction_reaction]
   Genes: agitata_NZ_KI912532_1_3497563_3498909

206. BHBDCLOS-RXN.c (agitata_rxn11381_agitata_c0_agitata_c), EC 1.1.1.36
   3 Hydroxybutyryl CoA0 [agitata_c] + NAD0 [agitata_c] + 0.01 agitata_rxn11381_agitata_c0_agitata_c upper bound [fraction_reaction] <-> Acetoacetyl-CoA0 [agitata_c] + 2 H+0 [agitata_c] + NADH0 [agitata_c] + 0.01 agitata_rxn11381_agitata_c0_agitata_c lower bound [fraction_reaction]
   Genes: agitata_NZ_KI912532_1_2270378_2272243

207. Nitrogen:(NAD) oxidoreductase (N2O-forming) (agitata_rxn11937_agitata_c0_agitata_c), EC 1.7.2.4
   H+0 [agitata_c] + Nitrous oxide0 [agitata_c] + NADH0 [agitata_c] + 0.01 agitata_rxn11937_agitata_c0_agitata_c lower bound [fraction_reaction] -> H2O0 [agitata_c] + N20 [agitata_c] + NAD0 [agitata_c]
   Genes: agitata_NZ_KI912532_1_2294285_2292453

208. nonpolar-amino-acid-transporting ATPase (agitata_LEUabc)
   ATP0 [agitata_c] + H2O0 [agitata_c] + L-Leucine0 [agitata_e] + 0.01 agitata_LEUabc upper bound [fraction_reaction] -> ADP0 [agitata_c] + H+0 [agitata_c] + L-Leucine0 [agitata_c] + Phosphate0 [agitata_c]
   Genes: agitata_NZ_KI912532_1_1018350_1016602 or agitata_NZ_KI912532_1_275467_276210 or agitata_NZ_KI912532_1_559619_558921

209. coproporphyrinogen oxidase (agitata_rxn12220_agitata_c0_agitata_c), EC 1.3.3.3
   CoproporphyrinogenIII0 [agitata_c] + 2 H+0 [agitata_c] + 2 O20 [agitata_c] + 0.01 agitata_rxn12220_agitata_c0_agitata_c upper bound [fraction_reaction] -> 2 CO20 [agitata_c] + 2 H2O20 [agitata_c] + ProtoporphyrinogenIX0 [agitata_c]
   Genes: agitata_NZ_KI912532_1_1439519_1438626

210. protoporphyrinogen oxidase (aerobic) (agitata_rxn09179_agitata_c0_agitata_c), EC 1.3.3.4
   1.5 O20 [agitata_c] + ProtoporphyrinogenIX0 [agitata_c] + 0.01 agitata_rxn09179_agitata_c0_agitata_c upper bound [fraction_reaction] -> 3 H2O0 [agitata_c] + Protoporphyrin0 [agitata_c]

211. D-galactose transport via ABC system (agitata_GALabc)
   ATP0 [agitata_c] + Galactose0 [agitata_e] + H2O0 [agitata_c] + 0.01 agitata_GALabc upper bound [fraction_reaction] -> ADP0 [agitata_c] + Galactose0 [agitata_c] + H+0 [agitata_c] + Phosphate0 [agitata_c]
   Genes: agitata_NZ_KI912532_1_1418424_1419413

212. transport of fumarate [extraorganism-cytosol](secondary symport) (agitata_rxn12423_c0)
   Fumarate0 [agitata_p] + H+0 [agitata_e] + 0.01 agitata_rxn12423_c0 upper bound [fraction_reaction] <-> Fumarate0 [agitata_c] + H+0 [agitata_c] + 0.01 agitata_rxn12423_c0 lower bound [fraction_reaction]
   Genes: agitata_NZ_KI912532_1_1491536_1490001 or agitata_NZ_KI912532_1_2126839_2128134 or agitata_NZ_KI912532_1_2130188_2131465

213. protoporphyrinogen oxidase (anaerobic) (agitata_rxn09180_agitata_c0_agitata_c), EC 1.3.3.4
   3 Fumarate0 [agitata_c] + ProtoporphyrinogenIX0 [agitata_c] + 0.01 agitata_rxn09180_agitata_c0_agitata_c upper bound [fraction_reaction] -> Protoporphyrin0 [agitata_c] + 3 Succinate0 [agitata_c]

214. methyisocitrate lyase, mitochondrial (agitata_rxn09402_agitata_c0_agitata_c), EC 4.1.3.30
   2-Methylcitrate0 [agitata_c] + 0.01 agitata_rxn09402_agitata_c0_agitata_c upper bound [fraction_reaction] <-> Pyruvate0 [agitata_c] + Succinate0 [agitata_c] + 0.01 agitata_rxn09402_agitata_c0_agitata_c lower bound [fraction_reaction]
   Genes: agitata_NZ_KI912532_1_3467032_3468309

215. 4-oxalcitromalate aldolase (agitata_rxn12707_agitata_c0_agitata_c), EC 4.1.3.17
   4-oxalcitromalate0 [agitata_c] + 0.01 agitata_rxn12707_agitata_c0_agitata_c upper bound [fraction_reaction] <-> Oxaloacetate0 [agitata_c] + Pyruvate0 [agitata_c] + 0.01 agitata_rxn12707_agitata_c0_agitata_c lower bound [fraction_reaction]
   Genes: agitata_NZ_KI912532_1_3464322_3464807

216. FUMt3 (agitata_rxn10901_c0)
   Fumarate0 [agitata_c] + H+0 [agitata_e] + 0.01 agitata_rxn10901_c0 upper bound [fraction_reaction] -> Fumarate0 [agitata_e] + H+0 [agitata_c]
   Genes: agitata_NZ_KI912532_1_1491536_1490001 or agitata_NZ_KI912532_1_2126839_2128134 or agitata_NZ_KI912532_1_2130188_2131465

217. Fumarate-e0 Transfer (agitata_TF_fum_agitata_e)
   Fumarate0 [agitata_e] + 0.01 agitata_TF_fum_agitata_e upper bound [fraction_reaction] <-> Fumarate0 [medium] + 0.01 agitata_TF_fum_agitata_e lower bound [fraction_reaction]

218. fumarate(2-) exchange (mcaps_TF_fum_mcaps_e)
   0.01 mcaps_TF_fum_mcaps_e upper bound [fraction_reaction] + fumarate(2-) [mcaps_e] <-> 0.01 mcaps_TF_fum_mcaps_e lower bound [fraction_reaction] + Fumarate0 [medium]

219. transport of no3- [extraorganism-cytosol](secondary symport) (agitata_rxn12431_c0)
   H+0 [agitata_e] + Nitrate0 [agitata_p] + 0.01 agitata_rxn12431_c0 upper bound [fraction_reaction] <-> H+0 [agitata_c] + Nitrate0 [agitata_c] + 0.01 agitata_rxn12431_c0 lower bound [fraction_reaction]
   Genes: agitata_NZ_KI912532_1_1140945_1139734

220. transport of benzoate [periplasm-cytosol](secondary symport) irreversible (agitata_rxn12435_c0)
   Benzoate0 [agitata_e] + H+0 [agitata_e] + 0.01 agitata_rxn12435_c0 upper bound [fraction_reaction] <-> Benzoate0 [agitata_c] + H+0 [agitata_c] + 0.01 agitata_rxn12435_c0 lower bound [fraction_reaction]
   Genes: agitata_NZ_KI912532_1_2126839_2128134

221. Taurine transport via proton symport (agitata_rxn12554_c0)
   H+0 [agitata_e] + Taurine0 [agitata_e] + 0.01 agitata_rxn12554_c0 upper bound [fraction_reaction] <-> H+0 [agitata_c] + Taurine0 [agitata_c] + 0.01 agitata_rxn12554_c0 lower bound [fraction_reaction]
   Genes: agitata_NZ_KI912532_1_2130188_2131465

222. Itaconate transport via proton symport (agitata_rxn12562_c0)
   2 H+0 [agitata_e] + Itaconate0 [agitata_e] + 0.01 agitata_rxn12562_c0 upper bound [fraction_reaction] <-> 2 H+0 [agitata_c] + Itaconate0 [agitata_c] + 0.01 agitata_rxn12562_c0 lower bound [fraction_reaction]
   Genes: agitata_NZ_KI912532_1_2126839_2128134 or agitata_NZ_KI912532_1_2130188_2131465

223. D-Arabinose transport via proton symport (agitata_rxn12574_c0)
   D-Arabinose0 [agitata_e] + H+0 [agitata_e] + 0.01 agitata_rxn12574_c0 upper bound [fraction_reaction] <-> D-Arabinose0 [agitata_c] + H+0 [agitata_c] + 0.01 agitata_rxn12574_c0 lower bound [fraction_reaction]
   Genes: agitata_NZ_KI912532_1_1052701_1051634

224. Cellobiose transport via proton symport (agitata_rxn12598_c0)
   CELB0 [agitata_e] + H+0 [agitata_e] + 0.01 agitata_rxn12598_c0 upper bound [fraction_reaction] <-> CELB0 [agitata_c] + H+0 [agitata_c] + 0.01 agitata_rxn12598_c0 lower bound [fraction_reaction]
   Genes: agitata_NZ_KI912532_1_3198117_3197152

225. Vanillin: NAD oxidoreductase (34dhbald) (agitata_rxn12681_agitata_c0_agitata_c), EC 1.2.1.67
   Protocatechualdehyde0 [agitata_c] + H2O0 [agitata_c] + NAD0 [agitata_c] + 0.01 agitata_rxn12681_agitata_c0_agitata_c upper bound [fraction_reaction] <-> Protocatechuate0 [agitata_c] + H+0 [agitata_c] + NADH0 [agitata_c] + 0.01 agitata_rxn12681_agitata_c0_agitata_c lower bound [fraction_reaction]
   Genes: agitata_NZ_KI912532_1_1338042_1336603 or agitata_NZ_KI912532_1_1972421_1970919

226. NADH dehydrogenase (methylmenaquinone-7 & 4 protons) (agitata_rxn13729_c0), EC 7.1.1.2, 1.6.5.3
   methylmenaquinone 70 [agitata_c] + 5 H+0 [agitata_c] + NADH0 [agitata_c] + 0.01 agitata_rxn13729_c0 upper bound [fraction_reaction] <-> methymenaquinol 70 [agitata_c] + 4 H+0 [agitata_e] + NAD0 [agitata_c] + 0.01 agitata_rxn13729_c0 lower bound [fraction_reaction]
   Genes: agitata_NZ_KI912532_1_1668323_1666776

227. NO3t3 (agitata_rxn10977_c0)
   H+0 [agitata_e] + Nitrate0 [agitata_c] + 0.01 agitata_rxn10977_c0 upper bound [fraction_reaction] -> H+0 [agitata_c] + Nitrate0 [agitata_e]
   Genes: agitata_NZ_KI912532_1_1140945_1139734

228. NADH-Ubiquinone Oxid or eductase (Na+ translocating) (agitata_rxn13753_c0)
   H+0 [agitata_c] + 2 Na+0 [agitata_c] + NADH0 [agitata_c] + Ubiquinone-80 [agitata_c] + 0.01 agitata_rxn13753_c0 upper bound [fraction_reaction] -> 2 Na+0 [agitata_e] + NAD0 [agitata_c] + Ubiquinol-80 [agitata_c]
   Genes: agitata_NZ_KI912532_1_1321203_1318084 or agitata_NZ_KI912532_1_1527815_1526586 or agitata_NZ_KI912532_1_2126839_2128134 or agitata_NZ_KI912532_1_2130188_2131465 or agitata_NZ_KI912532_1_2170922_2167890 or agitata_NZ_KI912532_1_2330712_2327626 or agitata_NZ_KI912532_1_2446620_2445442 or agitata_NZ_KI912532_1_849794_848349

229. Na+/Acetate symport (periplasm) (agitata_rxn08062_c0)
   Acetate0 [agitata_e] + Na+0 [agitata_e] + 0.01 agitata_rxn08062_c0 upper bound [fraction_reaction] <-> Acetate0 [agitata_c] + Na+0 [agitata_c] + 0.01 agitata_rxn08062_c0 lower bound [fraction_reaction]
   Genes: agitata_NZ_KI912532_1_1098506_1100086 or agitata_NZ_KI912532_1_2126839_2128134 or agitata_NZ_KI912532_1_2330712_2327626 or agitata_NZ_KI912532_1_462618_461053 or agitata_NZ_KI912532_1_609732_608239

230. phosphate Na+ symporter (agitata_rxn05210_c0)
   2 Na+ [agitata_p] + Phosphate [agitata_p] + 0.01 agitata_rxn05210_c0 upper bound [fraction_reaction] <-> 2 Na+0 [agitata_c] + Phosphate0 [agitata_c] + 0.01 agitata_rxn05210_c0 lower bound [fraction_reaction]
   Genes: agitata_NZ_KI912532_1_227622_229166 or agitata_NZ_KI912532_1_2662554_2664074 or agitata_NZ_KI912532_1_3410061_3409099

231. Na+/Propionate symporter (periplasm) (agitata_rxn09171_c0)
   Na+0 [agitata_e] + Propionate0 [agitata_e] + 0.01 agitata_rxn09171_c0 upper bound [fraction_reaction] <-> Na+0 [agitata_c] + Propionate0 [agitata_c] + 0.01 agitata_rxn09171_c0 lower bound [fraction_reaction]
   Genes: agitata_NZ_KI912532_1_609732_608239

232. TRANS-RXN-188.ce (agitata_NAKtr)
   K+0 [agitata_c] + Na+0 [agitata_e] + 0.01 agitata_NAKtr upper bound [fraction_reaction] <-> K+0 [agitata_e] + Na+0 [agitata_c] + 0.01 agitata_NAKtr lower bound [fraction_reaction]
   Genes: agitata_NZ_KI912532_1_131091_130210 or agitata_NZ_KI912532_1_396862_395048 or agitata_NZ_KI912532_1_849794_848349 or agitata_NZ_KI912532_1_851243_849813

233. K+-e0 Transfer (agitata_TF_k_agitata_e)
   K+0 [agitata_e] + 0.01 agitata_TF_k_agitata_e upper bound [fraction_reaction] <-> K+0 [medium] + 0.01 agitata_TF_k_agitata_e lower bound [fraction_reaction]

234. K(+) exchange (mcaps_TF_k_mcaps_e)
   0.01 mcaps_TF_k_mcaps_e upper bound [fraction_reaction] + K(+) [mcaps_e] <-> 0.01 mcaps_TF_k_mcaps_e lower bound [fraction_reaction] + K+0 [medium]

235. sulfate transport via sodium symport (agitata_rxn12811_c0)
   2 Na+0 [agitata_e] + Sulfate0 [agitata_e] + 0.01 agitata_rxn12811_c0 upper bound [fraction_reaction] <-> 2 Na+0 [agitata_c] + Sulfate0 [agitata_c] + 0.01 agitata_rxn12811_c0 lower bound [fraction_reaction]
   Genes: agitata_NZ_KI912532_1_1321203_1318084 or agitata_NZ_KI912532_1_1491536_1490001 or agitata_NZ_KI912532_1_2170922_2167890 or agitata_NZ_KI912532_1_2330712_2327626 or agitata_NZ_KI912532_1_3204914_3206578

236. Na(+)-translocating ferredoxin:NAD(+) oxidoreductase complex (agitata_rxn90053_c0)
   2 Reducedferredoxin0 [agitata_c] + H+0 [agitata_c] + 2 Na+0 [agitata_c] + NAD0 [agitata_c] + 0.01 agitata_rxn90053_c0 upper bound [fraction_reaction] -> 2 Oxidizedferredoxin0 [agitata_c] + 2 Na+0 [agitata_e] + NADH0 [agitata_c]
   Genes: agitata_NZ_KI912532_1_3388218_3388787 and agitata_NZ_KI912532_1_3388874_3389338 and agitata_NZ_KI912532_1_3389365_3390654 and agitata_NZ_KI912532_1_3391089_3392081 and agitata_NZ_KI912532_1_3392764_3393387

237. Na+-e0 Transfer (agitata_TF_na1_agitata_e)
   Na+0 [agitata_e] + 0.01 agitata_TF_na1_agitata_e upper bound [fraction_reaction] <-> Na+0 [medium] + 0.01 agitata_TF_na1_agitata_e lower bound [fraction_reaction]

238. Na(+) exchange (mcaps_TF_na1_mcaps_e)
   0.01 mcaps_TF_na1_mcaps_e upper bound [fraction_reaction] + Na(+) [mcaps_e] <-> 0.01 mcaps_TF_na1_mcaps_e lower bound [fraction_reaction] + Na+0 [medium]

239. acryloyl-CoA reductase (agitata_rxn90029_agitata_c0_agitata_c), EC 1.3.1.95
   NADH0 [agitata_c] + Acrylyl-CoA0 [agitata_c] + 0.01 agitata_rxn90029_agitata_c0_agitata_c upper bound [fraction_reaction] -> NAD0 [agitata_c] + Propionyl-CoA0 [agitata_c]
   Genes: agitata_NZ_KI912532_1_782043_783200 or agitata_NZ_KI912532_1_786535_787662

240. NAD kinase (dATP) (agitata_rxn10057_agitata_c0_agitata_c), EC 2.7.1.23
   dATP0 [agitata_c] + NAD0 [agitata_c] + 0.01 agitata_rxn10057_agitata_c0_agitata_c upper bound [fraction_reaction] -> dADP0 [agitata_c] + H+0 [agitata_c] + NADP0 [agitata_c]
   Genes: agitata_NZ_KI912532_1_42194_41334

241. trans,trans,cis-geranylgeranyl-diphosphate:isopentenyl-diphosphate (agitata_rxn33834_agitata_c0_agitata_c), EC 2.5.1.31
   trans,trans,cis-Geranylgeranyl diphosphate0 [agitata_c] + H+0 [agitata_c] + Isopentenyldiphosphate0 [agitata_c] + 0.01 agitata_rxn33834_agitata_c0_agitata_c upper bound [fraction_reaction] -> ditrans,dicis-Pentaprenyl diphosphate0 [agitata_c] + PPi0 [agitata_c]
   Genes: agitata_NZ_KI912532_1_2846893_2846213

242. ditrans,dicis-pentaprenyl-diphosphate:isopentenyl-diphosphate (agitata_rxn33576_agitata_c0_agitata_c), EC 2.5.1.31
   ditrans,dicis-Pentaprenyl diphosphate0 [agitata_c] + Isopentenyldiphosphate0 [agitata_c] + 0.01 agitata_rxn33576_agitata_c0_agitata_c upper bound [fraction_reaction] -> ditrans,tricis-Hexaprenyl diphosphate0 [agitata_c] + H+0 [agitata_c] + PPi0 [agitata_c]
   Genes: agitata_NZ_KI912532_1_2846893_2846213

243. ditrans,tricis-hexaprenyl-diphosphate:isopentenyl-diphosphate (agitata_rxn33320_agitata_c0_agitata_c), EC 2.5.1.31
   ditrans,tricis-Hexaprenyl diphosphate0 [agitata_c] + Isopentenyldiphosphate0 [agitata_c] + 0.01 agitata_rxn33320_agitata_c0_agitata_c upper bound [fraction_reaction] -> ditrans,tetracis-Heptaprenyl diphosphate0 [agitata_c] + H+0 [agitata_c] + PPi0 [agitata_c]
   Genes: agitata_NZ_KI912532_1_2846893_2846213

244. ditrans,tetracis-heptaprenyl-diphosphate:isopentenyl-diphosphate (agitata_rxn33047_agitata_c0_agitata_c), EC 2.5.1.31
   ditrans,tetracis-Heptaprenyl diphosphate0 [agitata_c] + Isopentenyldiphosphate0 [agitata_c] + 0.01 agitata_rxn33047_agitata_c0_agitata_c upper bound [fraction_reaction] -> ditrans,pentacis-Octaprenyl diphosphate0 [agitata_c] + H+0 [agitata_c] + PPi0 [agitata_c]
   Genes: agitata_NZ_KI912532_1_2846893_2846213

245. ditrans,pentacis-octaprenyl-diphosphate:isopentenyl-diphosphate (agitata_rxn32808_agitata_c0_agitata_c), EC 2.5.1.31
   ditrans,pentacis-Octaprenyl diphosphate0 [agitata_c] + Isopentenyldiphosphate0 [agitata_c] + 0.01 agitata_rxn32808_agitata_c0_agitata_c upper bound [fraction_reaction] -> ditrans,hexacis-Nonaprenyl diphosphate0 [agitata_c] + H+0 [agitata_c] + PPi0 [agitata_c]
   Genes: agitata_NZ_KI912532_1_2846893_2846213

246. ditrans,hexacis-nonaprenyl-diphosphate:isopentenyl-diphosphate (agitata_rxn32623_agitata_c0_agitata_c), EC 2.5.1.31
   ditrans,hexacis-Nonaprenyl diphosphate0 [agitata_c] + Isopentenyldiphosphate0 [agitata_c] + 0.01 agitata_rxn32623_agitata_c0_agitata_c upper bound [fraction_reaction] -> all trans Decaprenyl diphosphate0 [agitata_c] + 3 H+0 [agitata_c] + PPi0 [agitata_c]
   Genes: agitata_NZ_KI912532_1_2846893_2846213

247. Di-trans-poly-cis-decaprenylcistransferase (agitata_rxn33674_agitata_c0_agitata_c), EC 2.5.1.31
   all trans Decaprenyl diphosphate0 [agitata_c] + Isopentenyldiphosphate0 [agitata_c] + 0.01 agitata_rxn33674_agitata_c0_agitata_c upper bound [fraction_reaction] -> Bactoprenyl diphosphate0 [agitata_c] + H+0 [agitata_c] + PPi0 [agitata_c]
   Genes: agitata_NZ_KI912532_1_2846893_2846213

248. Peptidoglycan subunit synthesis (agitata_rxn10199_agitata_c0_agitata_c)
   Peptidoglycan polymer (n-1 subunits) [agitata_c] + Undecaprenyl-diphospho-N-acetylmuramoyl--N-acetylglucosamine-L-ala-D-glu-meso-2-6-diaminopimeloyl-D-ala-D-ala0 [agitata_c] + 0.01 agitata_rxn10199_agitata_c0_agitata_c upper bound [fraction_reaction] <-> Peptidoglycan polymer (n subunits) [agitata_c] + Bactoprenyl diphosphate0 [agitata_c] + 0.01 agitata_rxn10199_agitata_c0_agitata_c lower bound [fraction_reaction]

249. Deoxycholate transporter (agitata_rxn43262_c0)
   Deoxycholate0 [agitata_c] + H+0 [agitata_c] + 0.01 agitata_rxn43262_c0 upper bound [fraction_reaction] <-> Deoxycholate0 [agitata_e] + H+0 [agitata_e] + 0.01 agitata_rxn43262_c0 lower bound [fraction_reaction]
   Genes: agitata_NZ_KI912532_1_1321203_1318084 or agitata_NZ_KI912532_1_2170922_2167890 or agitata_NZ_KI912532_1_2330712_2327626

250. Deoxycholate-e0 Transfer (agitata_TF_dchac_agitata_e)
   Deoxycholate0 [agitata_e] + 0.01 agitata_TF_dchac_agitata_e upper bound [fraction_reaction] <-> Deoxycholate0 [medium] + 0.01 agitata_TF_dchac_agitata_e lower bound [fraction_reaction]

251. ammonia transporter (agitata_rxn11158_c0)
   H+0 [agitata_e] + NH30 [agitata_e] + 0.01 agitata_rxn11158_c0 upper bound [fraction_reaction] -> H+0 [agitata_c] + NH30 [agitata_c]
   Genes: agitata_NZ_KI912532_1_824280_822991

252. 5-Methylthio-D-ribose transport in/out via proton symport (agitata_rxn05481_c0)
   5-Methylthio-D-ribose0 [agitata_e] + H+0 [agitata_e] + 0.01 agitata_rxn05481_c0 upper bound [fraction_reaction] <-> 5-Methylthio-D-ribose0 [agitata_c] + H+0 [agitata_c] + 0.01 agitata_rxn05481_c0 lower bound [fraction_reaction]

253. Transport of citrate, extracellular (agitata_rxn05211_c0)
   Citrate0 [agitata_e] + 3 H+0 [agitata_e] + 0.01 agitata_rxn05211_c0 upper bound [fraction_reaction] <-> Citrate0 [agitata_c] + 3 H+0 [agitata_c] + 0.01 agitata_rxn05211_c0 lower bound [fraction_reaction]

254. citrate hydroxymutase (agitata_rxn15171_agitata_c0_agitata_c), EC 4.2.1.3, 4.2.1.4
   Citrate0 [agitata_c] + 0.01 agitata_rxn15171_agitata_c0_agitata_c upper bound [fraction_reaction] <-> D-threo-Isocitric acid0 [agitata_c] + 0.01 agitata_rxn15171_agitata_c0_agitata_c lower bound [fraction_reaction]
   Genes: agitata_NZ_KI912532_1_2220418_2223006

255. citrate hydroxymutase (agitata_rxn15172_agitata_c0_agitata_c), EC 4.2.1.3, 4.2.1.4
   Citrate0 [agitata_c] + 0.01 agitata_rxn15172_agitata_c0_agitata_c upper bound [fraction_reaction] <-> D-erythro-Isocitric acid0 [agitata_c] + 0.01 agitata_rxn15172_agitata_c0_agitata_c lower bound [fraction_reaction]
   Genes: agitata_NZ_KI912532_1_2220418_2223006

256. manganese transport in via proton antiport (agitata_rxn05618_c0)
   2 H+0 [agitata_c] + Mn2+0 [agitata_e] + 0.01 agitata_rxn05618_c0 upper bound [fraction_reaction] <-> 2 H+0 [agitata_e] + Mn2+0 [agitata_c] + 0.01 agitata_rxn05618_c0 lower bound [fraction_reaction]

257. transport of fe+2 [extraorganism-cytosol](secondary symport) (agitata_rxn12504_c0)
   Fe2+0 [agitata_p] + H+0 [agitata_e] + 0.01 agitata_rxn12504_c0 upper bound [fraction_reaction] -> Fe2+0 [agitata_c] + H+0 [agitata_c]

258. Lysophospholipase L1 (2-acylglycerophosphotidate, n-C14:0) (periplasm) (agitata_rxn08797_agitata_c0_agitata_c), EC 3.1.1.5
   1-tetradecanoyl-sn-glycerol 3-phosphate0 [agitata_c] + H2O0 [agitata_c] + 0.01 agitata_rxn08797_agitata_c0_agitata_c upper bound [fraction_reaction] <-> Myristic acid0 [agitata_c] + Glycerol-3-phosphate0 [agitata_c] + H+0 [agitata_c] + 0.01 agitata_rxn08797_agitata_c0_agitata_c lower bound [fraction_reaction]

259. Phosphatidylglycerol synthase (n-C14:0) (agitata_rxn09109_agitata_c0_agitata_c), EC 2.7.8.5
   CDP-1,2-ditetradecanoylglycerol0 [agitata_c] + Glycerol-3-phosphate0 [agitata_c] + 0.01 agitata_rxn09109_agitata_c0_agitata_c upper bound [fraction_reaction] -> CMP0 [agitata_c] + Phosphatidylglycerophosphate ditetradecanoyl0 [agitata_c]

260. isoheptadecanoyl-CDPdiacylglycerol:sn-glycerol-3-phosphate 3-phosphatidyltransferase (agitata_rxn10259_agitata_c0_agitata_c), EC 2.7.8.5
   CDP-1,2-diisoheptadecanoylglycerol0 [agitata_c] + Glycerol-3-phosphate0 [agitata_c] + 0.01 agitata_rxn10259_agitata_c0_agitata_c upper bound [fraction_reaction] <-> CMP0 [agitata_c] + Diisoheptadecanoylphosphatidylglycerophosphate0 [agitata_c] + 0.01 agitata_rxn10259_agitata_c0_agitata_c lower bound [fraction_reaction]

261. anteisoheptadecanoyl-CDPdiacylglycerol:sn-glycerol-3-phosphate 3-phosphatidyltransferase (agitata_rxn10260_agitata_c0_agitata_c), EC 2.7.8.5
   CDP-1,2-dianteisoheptadecanoylglycerol0 [agitata_c] + Glycerol-3-phosphate0 [agitata_c] + 0.01 agitata_rxn10260_agitata_c0_agitata_c upper bound [fraction_reaction] <-> CMP0 [agitata_c] + Dianteisoheptadecanoylphosphatidylglycerophosphate0 [agitata_c] + 0.01 agitata_rxn10260_agitata_c0_agitata_c lower bound [fraction_reaction]

262. anteisoheptadecanoyl-Phosphatidylglycerophosphate phosphohydrolase (agitata_rxn10266_agitata_c0_agitata_c), EC 3.1.3.27
   Dianteisoheptadecanoylphosphatidylglycerophosphate0 [agitata_c] + H2O0 [agitata_c] + 0.01 agitata_rxn10266_agitata_c0_agitata_c upper bound [fraction_reaction] -> Dianteisoheptadecanoylphosphatidylglycerol [agitata_c] + H+0 [agitata_c] + Phosphate0 [agitata_c]

263. anteisoheptadecanoyl-cardiolipin synthase (agitata_rxn10338_agitata_c0_agitata_c)
   2 Dianteisoheptadecanoylphosphatidylglycerol [agitata_c] + 0.01 agitata_rxn10338_agitata_c0_agitata_c upper bound [fraction_reaction] <-> Anteisoheptadecanoylcardiolipin (B. subtilis) [agitata_c] + Glycerol0 [agitata_c] + 0.01 agitata_rxn10338_agitata_c0_agitata_c lower bound [fraction_reaction]

264. stearoyl-cardiolipin synthase (agitata_rxn10336_agitata_c0_agitata_c)
   2 Phosphatidylglycerol dioctadecanoyl0 [agitata_c] + 0.01 agitata_rxn10336_agitata_c0_agitata_c upper bound [fraction_reaction] <-> Stearoylcardiolipin (B. subtilis) [agitata_c] + Glycerol0 [agitata_c] + 0.01 agitata_rxn10336_agitata_c0_agitata_c lower bound [fraction_reaction]

265. isoheptadecanoyl-cardiolipin synthase (agitata_rxn10337_agitata_c0_agitata_c)
   2 Diisoheptadecanoylphosphatidylglycerol [agitata_c] + 0.01 agitata_rxn10337_agitata_c0_agitata_c upper bound [fraction_reaction] <-> Isoheptadecanoylcardiolipin (B. subtilis) [agitata_c] + Glycerol0 [agitata_c] + 0.01 agitata_rxn10337_agitata_c0_agitata_c lower bound [fraction_reaction]

266. rhamnosyltransferase I (LPS core biosynthesis) (agitata_rxn09225_agitata_c0_agitata_c)
   dTDP-rhamnose0 [agitata_c] + 4 H+0 [agitata_c] + kdo-phospho-heptosyl-phospho-heptosyl-heptosyl-kdo2-lipidA0 [agitata_c] + 0.01 agitata_rxn09225_agitata_c0_agitata_c upper bound [fraction_reaction] -> inner core oligosaccharide lipid A0 [agitata_c] + dTDP0 [agitata_c]

267. glucosyltransferase I (LPS core synthesis) (agitata_rxn08618_agitata_c0_agitata_c)
   inner core oligosaccharide lipid A0 [agitata_c] + UDP-glucose0 [agitata_c] + 0.01 agitata_rxn08618_agitata_c0_agitata_c upper bound [fraction_reaction] -> glucosyl-inner core oligosaccharide lipid A0 [agitata_c] + 4 H+0 [agitata_c] + UDP0 [agitata_c]

268. galactosyltransferase I (LPS core synthesis) (agitata_rxn08583_agitata_c0_agitata_c)
   glucosyl-inner core oligosaccharide lipid A0 [agitata_c] + UDP-glucose0 [agitata_c] + 0.01 agitata_rxn08583_agitata_c0_agitata_c upper bound [fraction_reaction] <-> galactosyl-glucosyl-inner core oligosaccharide lipid A0 [agitata_c] + UDP0 [agitata_c] + 0.01 agitata_rxn08583_agitata_c0_agitata_c lower bound [fraction_reaction]

269. glucosyltransferase II (LPS core synthesis) (agitata_rxn08619_agitata_c0_agitata_c)
   galactosyl-glucosyl-inner core oligosaccharide lipid A0 [agitata_c] + UDP-glucose0 [agitata_c] + 0.01 agitata_rxn08619_agitata_c0_agitata_c upper bound [fraction_reaction] <-> glucosyl-galactosyl-glucosyl-inner core oligosaccharide lipid A0 [agitata_c] + UDP0 [agitata_c] + 0.01 agitata_rxn08619_agitata_c0_agitata_c lower bound [fraction_reaction]

270. glucosyltransferase III (LPS core synthesis) (agitata_rxn08620_agitata_c0_agitata_c)
   glucosyl-galactosyl-glucosyl-inner core oligosaccharide lipid A0 [agitata_c] + UDP-glucose0 [agitata_c] + 0.01 agitata_rxn08620_agitata_c0_agitata_c upper bound [fraction_reaction] <-> glucosyl-glucosyl-galactosyl-glucosyl-inner core oligosaccharide lipid A0 [agitata_c] + UDP0 [agitata_c] + 0.01 agitata_rxn08620_agitata_c0_agitata_c lower bound [fraction_reaction]

271. myristoyl-1-acylglycerol-3-phosphate O-acyltransferase (agitata_rxn10212_agitata_c0_agitata_c), EC 2.3.1.51
   1-tetradecanoyl-sn-glycerol 3-phosphate0 [agitata_c] + H+0 [agitata_c] + Myristoyl-CoA0 [agitata_c] + 0.01 agitata_rxn10212_agitata_c0_agitata_c upper bound [fraction_reaction] -> CoA0 [agitata_c] + 1,2-ditetradecanoyl-sn-glycerol 3-phosphate0 [agitata_c]

272. Phospholipase A2 (phosphatidate, n-C14:0) (periplasm) (agitata_rxn09145_agitata_c0_agitata_c), EC 3.1.1.4
   H2O0 [agitata_c] + 1,2-ditetradecanoyl-sn-glycerol 3-phosphate0 [agitata_c] + 0.01 agitata_rxn09145_agitata_c0_agitata_c upper bound [fraction_reaction] -> 1-tetradecanoyl-sn-glycerol 3-phosphate0 [agitata_c] + Myristic acid0 [agitata_c] + 2 H+0 [agitata_c]
   Genes: agitata_NZ_KI912532_1_2505450_2504419

273. stearoyl-1-acylglycerol-3-phosphate O-acyltransferase (agitata_rxn10213_agitata_c0_agitata_c), EC 2.3.1.51
   1-octadecanoyl-sn-glycerol 3-phosphate0 [agitata_c] + H+0 [agitata_c] + strcoa0 [agitata_c] + 0.01 agitata_rxn10213_agitata_c0_agitata_c upper bound [fraction_reaction] -> CoA0 [agitata_c] + 1,2-dioctadecanoyl-sn-glycerol 3-phosphate0 [agitata_c]

274. Phospholipase A2 (phosphatidate, n-C18:0) (periplasm) (agitata_rxn09149_agitata_c0_agitata_c), EC 3.1.1.4
   H2O0 [agitata_c] + 1,2-dioctadecanoyl-sn-glycerol 3-phosphate0 [agitata_c] + 0.01 agitata_rxn09149_agitata_c0_agitata_c upper bound [fraction_reaction] -> 1-octadecanoyl-sn-glycerol 3-phosphate0 [agitata_c] + 2 H+0 [agitata_c] + ocdca0 [agitata_c]
   Genes: agitata_NZ_KI912532_1_2505450_2504419

275. isoheptadecanoyl-phosphatidate cytidylyltransferase (agitata_rxn10220_agitata_c0_agitata_c), EC 2.7.7.41
   1,2-diisoheptadecanoyl-sn-glycerol 3-phosphate0 [agitata_c] + CTP0 [agitata_c] + 0.01 agitata_rxn10220_agitata_c0_agitata_c upper bound [fraction_reaction] <-> CDP-1,2-diisoheptadecanoylglycerol0 [agitata_c] + H+0 [agitata_c] + PPi0 [agitata_c] + 0.01 agitata_rxn10220_agitata_c0_agitata_c lower bound [fraction_reaction]

276. isoheptadecanoyl-CDPdiacylglycerol-serine O-phosphatidyltransferase (agitata_rxn10226_agitata_c0_agitata_c), EC 2.7.8.8
   CDP-1,2-diisoheptadecanoylglycerol0 [agitata_c] + L-Serine0 [agitata_c] + 0.01 agitata_rxn10226_agitata_c0_agitata_c upper bound [fraction_reaction] -> CMP0 [agitata_c] + Diisoheptadecanoylphosphatidylserine0 [agitata_c] + 2 H+0 [agitata_c]

277. anteisoheptadecanoyl-phosphatidate cytidylyltransferase (agitata_rxn10221_agitata_c0_agitata_c), EC 2.7.7.41
   1,2-dianteisoheptadecanoyl-sn-glycerol 3-phosphate0 [agitata_c] + CTP0 [agitata_c] + 0.01 agitata_rxn10221_agitata_c0_agitata_c upper bound [fraction_reaction] <-> CDP-1,2-dianteisoheptadecanoylglycerol0 [agitata_c] + H+0 [agitata_c] + PPi0 [agitata_c] + 0.01 agitata_rxn10221_agitata_c0_agitata_c lower bound [fraction_reaction]

278. anteisoheptadecanoyl-CDPdiacylglycerol-serine O-phosphatidyltransferase (agitata_rxn10227_agitata_c0_agitata_c), EC 2.7.8.8
   CDP-1,2-dianteisoheptadecanoylglycerol0 [agitata_c] + L-Serine0 [agitata_c] + 0.01 agitata_rxn10227_agitata_c0_agitata_c upper bound [fraction_reaction] -> CMP0 [agitata_c] + Dianteisoheptadecanoylphosphatidylserine0 [agitata_c] + 2 H+0 [agitata_c]

279. 4-Hydroxybenzoate transport via proton symport (agitata_rxn12549_c0)
   4-Hydroxybenzoate0 [agitata_e] + H+0 [agitata_e] + 0.01 agitata_rxn12549_c0 upper bound [fraction_reaction] <-> 4-Hydroxybenzoate0 [agitata_c] + H+0 [agitata_c] + 0.01 agitata_rxn12549_c0 lower bound [fraction_reaction]

280. oxalate formate antiporter (agitata_rxn27362_c0)
   Formate0 [agitata_c] + H+0 [agitata_e] + Oxalate0 [agitata_e] + 0.01 agitata_rxn27362_c0 upper bound [fraction_reaction] <-> Formate0 [agitata_e] + H+0 [agitata_c] + Oxalate0 [agitata_c] + 0.01 agitata_rxn27362_c0 lower bound [fraction_reaction]

281. Formate-e0 Transfer (agitata_TF_for_agitata_e)
   Formate0 [agitata_e] + 0.01 agitata_TF_for_agitata_e upper bound [fraction_reaction] <-> Formate0 [medium] + 0.01 agitata_TF_for_agitata_e lower bound [fraction_reaction]

282. S-adenosylmethionine permease SAM3 (agitata_rxn09696_c0)
   S-Adenosyl-L-methionine0 [agitata_e] + H+0 [agitata_e] + 0.01 agitata_rxn09696_c0 upper bound [fraction_reaction] <-> S-Adenosyl-L-methionine0 [agitata_c] + H+0 [agitata_c] + 0.01 agitata_rxn09696_c0 lower bound [fraction_reaction]

283. Formate Dehydrogenase (menaquinone-8) (periplasm) (agitata_FDH5pp_1)
   Formate [agitata_p] + 2 H+0 [agitata_c] + Menaquinone 80 [agitata_c] + 0.01 agitata_FDH5pp_1 upper bound [fraction_reaction] -> CO20 [agitata_c] + H+ [agitata_p] + Menaquinol 80 [agitata_c]

284. Nitrite Reductase (NADH) (agitata_NTRIR2x_agitata_c)
   5 H+0 [agitata_c] + 3 NADH0 [agitata_c] + Nitrite0 [agitata_c] + 0.01 agitata_NTRIR2x_agitata_c upper bound [fraction_reaction] -> 2 H2O0 [agitata_c] + 3 NAD0 [agitata_c] + NH30 [agitata_c]

285. putrescine transport via ABC system (agitata_PTRCabc)
   ATP0 [agitata_c] + H2O0 [agitata_c] + Putrescine0 [agitata_e] + 0.01 agitata_PTRCabc upper bound [fraction_reaction] -> ADP0 [agitata_c] + H+0 [agitata_c] + Phosphate0 [agitata_c] + Putrescine0 [agitata_c]
   Genes: agitata_NZ_KI912532_1_1418421_1419254 or agitata_NZ_KI912532_1_3376008_3377057

286. L-Lactate transport via diffusion (periplasm to cytosol) (agitata_LACtpp)
   H+0 [agitata_c] + L-Lactate0 [agitata_c] + 0.01 agitata_LACtpp upper bound [fraction_reaction] <-> H+ [agitata_p] + L-Lactate [agitata_p] + 0.01 agitata_LACtpp lower bound [fraction_reaction]

287. L-Lactate transport via diffusion (extracellular to periplasm) (agitata_LACtex)
   H+0 [agitata_e] + L-Lactate [agitata_e] + 0.01 agitata_LACtex upper bound [fraction_reaction] <-> H+ [agitata_p] + L-Lactate [agitata_p] + 0.01 agitata_LACtex lower bound [fraction_reaction]

288. polyphosphate kinase (agitata_rxn09176_agitata_c0_agitata_c), EC 2.7.4.1
   ATP0 [agitata_c] + Phosphate0 [agitata_c] + 0.01 agitata_rxn09176_agitata_c0_agitata_c upper bound [fraction_reaction] -> ADP0 [agitata_c] + PPi0 [agitata_c]
   Genes: agitata_NZ_KI912532_1_3050695_3052746

289. glycogen phosphorylase (agitata_rxn10363_agitata_c0_agitata_c), EC 2.4.1.1
   branching glycogen0 [agitata_c] + Phosphate0 [agitata_c] + 0.01 agitata_rxn10363_agitata_c0_agitata_c upper bound [fraction_reaction] <-> glycogen(n-1)branch0 [agitata_c] + Glucose-1-phosphate0 [agitata_c] + 0.01 agitata_rxn10363_agitata_c0_agitata_c lower bound [fraction_reaction]
   Genes: agitata_NZ_KI912532_1_1508527_1506422

290. rxn90051 (agitata_rxn90051_agitata_c0_agitata_c), EC 2.4.1.21
   4 ATP0 [agitata_c] + 4 Glucose-1-phosphate0 [agitata_c] + H2O0 [agitata_c] + 0.01 agitata_rxn90051_agitata_c0_agitata_c upper bound [fraction_reaction] -> 4 ADP0 [agitata_c] + glycogen(n-1)0 [agitata_c] + 4 PPi0 [agitata_c]
   Genes: agitata_NZ_KI912532_1_1504434_1502980

291. glycogen synthase (ADPGlc) (agitata_rxn08615_agitata_c0_agitata_c), EC 2.4.1.21
   ADPglucose0 [agitata_c] + glycogen(n-1)0 [agitata_c] + 0.01 agitata_rxn08615_agitata_c0_agitata_c upper bound [fraction_reaction] -> ADP0 [agitata_c] + Glycogen0 [agitata_c]
   Genes: agitata_NZ_KI912532_1_1504434_1502980

292. 1,4-alpha-glucan branching enzyme (agitata_rxn09399_agitata_c0_agitata_c), EC 2.4.1.18
   Amylose0 [agitata_c] + 0.01 agitata_rxn09399_agitata_c0_agitata_c upper bound [fraction_reaction] <-> Glycogen0 [agitata_c] + 0.01 agitata_rxn09399_agitata_c0_agitata_c lower bound [fraction_reaction]
   Genes: agitata_NZ_KI912532_1_1513620_1515455

293. R06185 (agitata_rxn15594_agitata_c0_agitata_c), EC 2.4.1.1
   Dextrin0 [agitata_c] + Phosphate0 [agitata_c] + 0.01 agitata_rxn15594_agitata_c0_agitata_c upper bound [fraction_reaction] -> Amylose0 [agitata_c] + Glucose-1-phosphate0 [agitata_c]
   Genes: agitata_NZ_KI912532_1_1508527_1506422

294. D-xylose transport via ABC system (agitata_rxn05167_c0)
   ATP0 [agitata_c] + H2O0 [agitata_c] + Xylose0 [agitata_e] + 0.01 agitata_rxn05167_c0 upper bound [fraction_reaction] -> ADP0 [agitata_c] + H+0 [agitata_c] + Phosphate0 [agitata_c] + Xylose0 [agitata_c]
   Genes: agitata_NZ_KI912532_1_1418424_1419413

295. nonpolar-amino-acid-transporting ATPase (agitata_VALabc)
   ATP0 [agitata_c] + H2O0 [agitata_c] + L-Valine0 [agitata_e] + 0.01 agitata_VALabc upper bound [fraction_reaction] -> ADP0 [agitata_c] + H+0 [agitata_c] + Phosphate0 [agitata_c] + L-Valine0 [agitata_c]
   Genes: agitata_NZ_KI912532_1_1018350_1016602 or agitata_NZ_KI912532_1_275467_276210 or agitata_NZ_KI912532_1_559619_558921

296. ATP phosphohydrolase (polar-amino-acid-importing) (agitata_rxn05169_c0)
   ATP0 [agitata_c] + H2O0 [agitata_c] + L-Threonine0 [agitata_e] + 0.01 agitata_rxn05169_c0 upper bound [fraction_reaction] -> ADP0 [agitata_c] + H+0 [agitata_c] + Phosphate0 [agitata_c] + L-Threonine0 [agitata_c]
   Genes: agitata_NZ_KI912532_1_1018350_1016602 or agitata_NZ_KI912532_1_275467_276210 or agitata_NZ_KI912532_1_559619_558921